76123.5 (emmamglass/PATHGENN), a genome-scale metabolic model of Hoylesella enoeca: subsystems with one or two reactions
The model file names no subsystems; reactions are grouped by the subsystem or pathway that their identifiers have in BiGG, VMH, KEGG or MetaCyc, so a group may be only a fragment of its pathway.
The model names genes by KEGG entries, such as peo:AS203_01560. These are probably homologs, not this organism's own genes.

- 3-Oxostearoyl-CoA + NADPH + H+ <-> 3-Hydroxystearoyl-CoA + NADP in the cytosol. rxn07573 (EC 1.1.1.-), encoded by peo:AS203_01560 or peo:AS203_11610 or dwd:DSCW_59060 or peo:AS203_09605.
Subsystem: Biosynthesis of unsaturated fatty acids

- Molybdate + 5'-O-{[({[(5aR,8R,9aR)-2-amino-4-oxo-6-sulfanyl-7-sulfido-3,5,5a,8,9a,10-hexahydro-4H-pyrano[3,2-g]pteridin-8-yl]methoxy}phosphinato)oxy]phosphinato}adenosine + H+ <-> Mo-molybdopterin + AMP + H2O in the cytosol. Adenylyl-Molybdopterin:Molybdate Molybdate Transferase (Amp-Forming) (EC 2.10.1.1), encoded by iva:Isova_2221 or aai:AARI_04680.
Subsystem: molybdenum cofactor biosynthesis

- Itaconate + ATP + CoA <-> Itaconyl-CoA + ADP + Phosphate in the cytosol. Itaconate--CoA ligase (ADP-forming) (EC 6.2.1.5), encoded by peo:AS203_11990 or peo:AS203_11995.
Subsystem: C5-Branched dibasic acid metabolism

- D-fructose-6-phosphate + Glyceraldehyde3-phosphate <-> D-Xylulose5-phosphate + D-Erythrose4-phosphate in the cytosol. Transketolase, Putative (EC 2.2.1.1), encoded by peo:AS203_09155.
- Glycerone-phosphate + D-Erythrose4-phosphate <-> Sedoheptulose 1,7-bisphosphate in the cytosol. Sedoheptulose 1,7-Bisphosphate D-Glyceraldehyde-3-Phosphate-Lyase (EC 4.1.2.-, 4.1.2.13), encoded by peo:AS203_00030 or peo:AS203_01630.
Subsystem: Carbon fixation in photosynthetic organisms

- GM2 + H2O <-> N-Acetyl-beta-D-galactosamine + GM3 in the cytosol. N-Acetyl-D-galactosaminyl-(N-acetylneuraminyl)-D-galactosyl-D- glucosylceramide N-acetylhexosaminohydrolase (EC 3.2.1.52), encoded by peo:AS203_03695 or gdj:Gdia_1396 or ark:D6B99_12610 or peo:AS203_06350 or mrub:DEO27_011505 or peo:AS203_07780.
Subsystem: Glycosphingolipid biosynthesis - ganglio series

- dTDP-4-amino-4,6-dideoxy-D-glucose + 2-Oxoglutarate <-> L-Glutamate + dTDP-4-oxo-6-deoxy-D-glucose in the cytosol. dTDP-4-amino-4,6-dideoxy-D-glucose:2-oxoglutarate aminotransferase (EC 2.6.1.33), encoded by shw:Sputw3181_1468.
Subsystem: Polyketide sugar unit biosynthesis

- DPG + H2O <-> Phosphate + 2-Phospho-D-glycerate in the cytosol. Mipp1 (EC 3.1.3.80), encoded by fpp:FPB0191_00112.
Subsystem: Rapoport-Luebering glycolytic shunt

- GDP-mannose + Dolichyl phosphate + H+ <-> Dolichyl phosphate D-mannose + GDP in the cytosol. GDPmannose:dolichyl-phosphate O-beta-D-mannosyltransferase (EC 2.4.1.83), encoded by peo:AS203_09795 or tvo:TVG0887952 or asul:DFR86_08070 or mett:CIT01_10190.
Subsystem: N-Glycan biosynthesis

- H2O + (R)-Prunasin <-> Mandelonitrile + ALPHA-D-GLUCOSE in the cytosol. (R)-Prunasin beta-D-glucohydrolase (EC 3.2.1.118), encoded by peo:AS203_04375 or peo:AS203_10110 or boa:Bovatus_02460.
- (R)-Prunasin + ALPHA-D-GLUCOSE <-> (R)-Amygdalin + H2O in the cytosol. amygdalin beta-glucosidase (EC 3.2.1.117), encoded by peo:AS203_04375 or peo:AS203_10110 or boa:Bovatus_02460.
Subsystem: Cyanoamino acid metabolism

- beta-D-Glucosyl-2-coumarinate + H2O <-> 2-Coumarinate + beta-D-Glucose in the cytosol. Beta-D-Glucosyl-2-Coumarinate Glucohydrolase (EC 3.2.1.21), encoded by peo:AS203_04375 or peo:AS203_10110 or boa:Bovatus_02460.
- 5-Hydroxyferuloyl-CoA + S-Adenosyl-L-methionine <-> Sinapoyl-CoA + S-Adenosyl-homocysteine + H+ in the cytosol. S-Adenosyl-L-Methionine:Caffeoyl-Coa 3-O-Methyltransferase (EC 2.1.1.104), encoded by peo:AS203_07160.
Subsystem: Phenylpropanoid biosynthesis

- D-Ribulose5-phosphate <-> D-Arabinose5-phosphate in the cytosol. D-Arabinose-5-Phosphate Aldose-Ketose-Isomerase (EC 5.3.1.13), encoded by peo:AS203_09775.
Subsystem: superpathway of (Kdo)2-lipid A biosynthesis

- ATP + Acetate <-> Acetylphosphate + ADP in the cytosol. Acetate Kinase (Ec:2.7.2.1) (EC 2.7.2.15), encoded by peo:AS203_00190.
- Phosphate + Acetyl-CoA <-> CoA + Acetylphosphate in the cytosol. Acetyl-Coa:Phosphate Acetyltransferase (EC 2.3.1.8), encoded by peo:AS203_00185.
Subsystem: Taurine and hypotaurine metabolism

- 15(S)-HPETE + 2 GSH -> Oxidized glutathione + 15(S)-HETE + H2O in the cytosol. Glutathione: 15-HPETE oxidoreductase (EC 1.11.1.9), encoded by peo:AS203_04490 or cmr:Cycma_4623.
- 5(S)-HPETE + 2 GSH -> 5-HETE + H2O + Oxidized glutathione in the cytosol. Glutathione: 5-HPETE oxidoreductase (EC 1.11.1.9), encoded by peo:AS203_04490 or cmr:Cycma_4623.
Subsystem: Arachidonic acid metabolism

- 5-Fluoromuconolactone + H2O <-> F- + 2 H+ + Maleylacetate in the cytosol. 5-fluoromuconolactone lactonohydrolase (EC 3.1.1.45), encoded by llu:AKJ09_01258 or sand:H3309_06315 or thc:TCCBUS3UF1_17280.
- 4-Fluoromuconolactone + H2O <-> 2 H+ + F- + Maleylacetate in the cytosol. 4-fluoromuconolactone lactonohydrolase (EC 3.1.1.45), encoded by llu:AKJ09_01258 or sand:H3309_06315 or thc:TCCBUS3UF1_17280.
Subsystem: Fluorobenzoate degradation

- NAD + CoA + Pyruvate <-> NADH + CO2 + Acetyl-CoA in the cytosol. Pyruvate Dehydrogenase (EC 1.2.1.-, 1.2.1.M10, 1.2.4.1), encoded by peo:AS203_07195.
Subsystem: pyruvate fermentation to acetate and lactate I

- NAD + CoA + 2-Oxoglutarate <-> NADH + CO2 + Succinyl-CoA in the cytosol. 2-Oxoglutarate dehydrogenase complex (EC 1.2.1.M9, 1.2.4.2, 1.8.1.4), encoded by peo:AS203_07195.
Subsystem: superpathway of cytosolic glycolysis (plants), pyruvate dehydrogenase and TCA cycle

- 3-Ketolactose + H2O <-> 3-Keto-beta-D-galactose + beta-D-Glucose in the cytosol. 3-Ketolactose Hydrolase (EC 3.2.1.23), encoded by alus:STSP2_02529 or lrs:PX52LOC_03356 or chg:AXF12_02495 or pbk:Back11_57910 or peo:AS203_11800 or peo:AS203_11260.
Subsystem: lactose degradation II

- UDP-N-acetylglucosamine + Undecaprenylphosphate <-> Undecaprenyl diphospho N-acetyl-glucosamine + UMP in the cytosol. Udp-N-Acetyl-D-Glucosamine:Undecaprenyl-Phosphate N-Acetyl-D-Glucosamine Phosphotransferase (EC 2.7.8.33), encoded by gur:Gura_3046 or peo:AS203_01470 or ffa:FFWV33_16615.
Subsystem: enterobacterial common antigen biosynthesis

- O-Acetyl-L-serine + Selenide <-> Selenocysteine + Acetate in the cytosol. O3-Acetyl-L-serine acetate-lyase (adding hydrogen sulfide) (EC 2.5.1.47), encoded by pfla:Pflav_073950.
Subsystem: superpathway of seleno-compound metabolism

- N-Cyclohexylformamide + H+ <-> Cyclohexyl isocyanide + H2O in the cytosol. N-cyclohexylformamide hydro-lyase (EC 4.2.1.103), encoded by rhz:RHPLAN_36830 or rgl:CS053_12030.
Subsystem: Caprolactam degradation

- ATP + CoA + Propionate -> PPi + AMP + H+ + Propionyl-CoA in the cytosol. Propionate--Coa Ligase (EC 6.2.1.1, 6.2.1.17), encoded by peo:AS203_10870 or rch:RUM_09930.
Subsystem: beta-alanine biosynthesis II

- Acrylamide + H2O -> Acrylate + NH3 in the cytosol. Acrylamidase (EC 3.5.1.4), encoded by lagg:B0E33_10030 or vei:Veis_0353.
Subsystem: Styrene degradation

- Indole-3-acetamide + H2O -> Indoleacetate + NH3 in the cytosol. Indole Acetamide Hydrolase (EC 3.5.1.4), encoded by lagg:B0E33_10030 or vei:Veis_0353.
- o-Aminomuconate + H2O -> 4-Oxalocrotonate + NH3 in the cytosol. 2-Aminomuconate Aminohydrolase (EC 3.5.99.5), encoded by wma:WM2015_1462.
Subsystem: Tryptophan metabolism

- Benzamide + H2O -> Benzoate + NH3 in the cytosol. Acylamide aminohydrolase (EC 3.5.1.4), encoded by lagg:B0E33_10030 or vei:Veis_0353.
- Vanillin + H2O + NAD <-> Vanillate + NADH + 2 H+ in the cytosol. vanillin:NAD oxidoreductase (EC 1.2.1.67), encoded by pstg:E8M01_18255.
Subsystem: Aminobenzoate degradation

- Phthalate-4,5-cis-dihydrodiol + NAD -> 4,5-Dihydroxyphthalate + NADH + H+ in the cytosol. Cis-4,5-Dihydroxycyclohexa-1(6),2-Diene-1,2-Dicarboxylate:Nad+ Oxidoreductase (EC 1.3.1.64), encoded by chrb:DK843_20170.
Subsystem: Polycyclic aromatic hydrocarbon degradation

- dTDP-3-amino-3,6-dideoxy-alpha-D-galactopyranose + 2-Oxoglutarate <-> TDP-3-keto-6-deoxy--alphaD-galactose + L-Glutamate in the cytosol. Dtdp-3-Amino-3,6-Dideoxy-Alpha-D-Galactopyranose:2-Oxoglutarate Aminotransferase (EC 2.6.1.90), encoded by ag:AAS55722.
Subsystem: dTDP-3-acetamido-alpha-D-fucose biosynthesis

- Diglucosyl-diacylglycerol + Phosphatidylglycerol <-> Glycerophosphoglycoglycerolipid + 1,2-Diacyl-sn-glycerol in the cytosol. Phosphatidylglycerol:Membrane-Derived-Oligosaccharide-D-Glucose Glycerophosphotransferase (EC 2.7.8.20), encoded by emar:D1013_12115 or peo:AS203_09140.
- ATP + 1,2-Diacyl-sn-glycerol <-> ADP + H+ + 1,2-diacyl-sn-glycerol 3-phosphate in the cytosol. ATP:1,2-diacylglycerol 3-phosphotransferase (EC 2.7.1.107), encoded by boa:Bovatus_04554 or poc:NCTC13071_01867.
Subsystem: Glycerolipid metabolism

- L-Ascorbate 6-phosphate + H2O <-> 3-keto-L-gulonate-6-phosphate in the cytosol. L-ascorbate 6-phosphate lactonase (EC 3.1.1.-), encoded by meku:HUW50_17530.
Subsystem: Ascorbate and aldarate metabolism

- L-Inositol + ATP <-> Inositol 3-phosphate + ADP + H+ in the cytosol. Myo-Inositol 1-Kinase (EC 2.7.1.64), encoded by mel:Metbo_2176.
Subsystem: 1D-myo-inositol hexakisphosphate biosynthesis III (Spirodela polyrrhiza)

- CMP-KDO + kdo2-lipid iva <-> Kdo3-lipid IVA + CMP + H+ in the cytosol. Cmp-3-Deoxy-D-Manno-Oct-2-Ulosonate:(Kdo)2-Lipid Iva 3-Deoxy-D-Manno-Oct-2-Ulosonate Transferase [(2->8) Glycosidic Bond-Forming] (EC 2.4.99.14), encoded by peo:AS203_11215 or hor:Hore_18890.
Subsystem: Kdo transfer to lipid IVA III (Chlamydia)

- 3-Fumarylpyruvate + H2O -> Pyruvate + H+ + Fumarate in the cytosol. 3-Fumarylpyruvate Fumarylhydrolase (EC 3.7.1.-, 3.7.1.20, 3.7.1.5), encoded by bfb:VU15_18020.
Subsystem: Tyrosine metabolism

- Aminofructose 6-phosphate + ribose-5-phosphate <-> Iminoerythrose 4-phosphate + Sedoheptulose7-phosphate in the cytosol. 1-deoxy-1-imino-D-erythrose 4-phosphate synthase (EC 2.2.1.1), encoded by peo:AS203_09155.
Subsystem: Biosynthesis of ansamycins

- Ciliatine + Pyruvate <-> Phosphonoacetaldehyde + L-Alanine in the cytosol. (2-Aminoethyl)phosphonate:pyruvate aminotransferase (EC 2.6.1.37), encoded by tab:CIG75_15890.
Subsystem: Phosphonate and phosphinate metabolism

- 6 Reduced-flavodoxins + H2O + ATP + 7 H+ + N2 <-> 6 Oxidized-flavodoxins + ADP + Phosphate + 2 NH3 in the cytosol. Reduced Flavodoxin:Dinitrogen Oxidoreductase (Atp-Hydrolysing) (EC 1.19.6.1), no gene assigned.
Subsystem: nitrogen fixation II (flavodoxin)

- Isobutyryl-CoA + 3 H2O + H+ + 2 Malonyl-acyl-carrierprotein- <-> (E)-8-methyl-6-nonenoate + 4 O2 + CoA + 2 ACP in the cytosol. RXN-8926, no gene assigned.
- 9 NADPH + 8 H+ + Isobutyryl-CoA + 2 Malonyl-acyl-carrierprotein- <-> 5 H2O + 9 NADP + CoA + 2 ACP + (E)-8-methyl-6-nonenoate in the cytosol. rxn41088_c, no gene assigned.
Subsystem: capsaicin biosynthesis

- 2 Fe2+ [extracellular] <-> 2 Fe2+ [cytosol]. RXN-9458.ce, no gene assigned.
Subsystem: iron reduction and absorption

- 2 NO <-> O2 + N2 in the cytosol. R09996, no gene assigned.
Subsystem: nitrite-dependent anaerobic methane oxidation

- Pyruvate + H+ + 2-Oxobutyrate <-> 2-Aceto-2-hydroxybutanoate + CO2 in the cytosol. Pyruvate:2-Oxobutanoate Acetaldehydetransferase (Decarboxylating) (EC 2.2.1.6), no gene assigned.
Subsystem: Valine, leucine and isoleucine biosynthesis

- Pyruvate + L-Aspartate4-semialdehyde -> Dihydrodipicolinate + 2 H2O + H+ in the cytosol. L-Aspartate-4-Semialdehyde Hydro-Lyase (Adding Pyruvate And Cyclizing) (EC 4.2.1.52), no gene assigned.
Subsystem: L-lysine biosynthesis I

- Nitrite [extracellular] + Nitrate [extracellular] <-> Nitrate [cytosol] + Nitrite [cytosol]. Trans-Rxn0-239.Cp, no gene assigned.
Subsystem: nitrate reduction I (denitrification)

- D-Glucose [extracellular] + H+ [extracellular] <-> D-Glucose [cytosol] + H+ [cytosol]. D-glucose transport in via proton symport, no gene assigned.
Subsystem: 1,3-propanediol biosynthesis (engineered)

- 3 H2O + H2S + 6 Oxidized-ferredoxins <-> 6 H+ + Sulfite + 6 Reduced-ferredoxins in the cytosol. SULFITE-REDUCTASE-FERREDOXIN-RXN (EC 1.8.7.1), no gene assigned.
Subsystem: assimilatory sulfate reduction II